One subsystem of Btheta (Unsaif/metabolic_modelling_advancements), a genome-scale metabolic model of Bacteroides thetaiotaomicron: 4 reactions and 4 genes.
The model file names no subsystems; reactions are grouped by the subsystem or pathway that their identifiers have in BiGG, VMH, KEGG or MetaCyc, so a group may be only a fragment of its pathway.

reaction | equation | compartment | EC | gene rule | PMID
R R  butanediol dehydrogenase | NAD+ + R R 2 3 Butanediol ⇌ H+ + NADH + R Acetoin | cytosol | 1.1.1.4 | NP_813335.1 | -
Butyrate kinase | ATP + Butyrate (n-C4:0) → ADP + Butanoyl phosphate | cytosol | 2.7.2.7 | NP_811465.1 | -
Phosphate butyryltransferase | Butanoyl-CoA + Phosphate ⇌ CoA + Butanoyl phosphate | cytosol | 2.3.1.19 | NP_811464.1 | -
HCO3 equilibration reaction | CO2 + H2O ⇌ H+ + Bicarbonate | cytosol | 4.2.1.1 | NP_810594.1 (can also be spontaneous) | -

Genes: NP_813335.1, NP_811465.1, NP_810594.1, NP_811464.1

Subsystem: Butanoate metabolism